1075106.4 (emmamglass/ProbioticsAndWomensHealth): Steroid hormone biosynthesis
Organism: Bifidobacterium animalis subsp. lactis BLC1
3 reactions and 2 genes.
The model file names no subsystems; reactions are grouped by the subsystem or pathway that their identifiers have in BiGG, VMH, KEGG or MetaCyc, so a group may be only a fragment of its pathway.
The model names genes by KEGG entries, such as vir:X953_15095. These are probably homologs, not this organism's own genes.

reaction | equation | compartment | EC | gene rule | PMID
rxn02798_c: Estrone 3-sulfate sulfohydrolase | Estrone 3-sulfate + H2O => Estrone + Sulfate + H+ | cytosol | 3.1.6.1, 3.1.6.2 | vir:X953_15095 | -
rxn01583_c: 5alpha-pregnane-3,20-dione:NADP+ 5-oxidoreductase | 5alpha-Pregnane-3,20-dione + NADP <=> Progesterone + NADPH + H+ | cytosol | 1.3.1.22, 1.3.1.30 | lla:L176238 | -
rxn14322_c: 5alpha-Dihydrodeoxycorticosterone:NADP+ 5-oxidoreductase | DOC + NADPH + H+ <=> Allopregnane-21-ol-3,20-dione + NADP | cytosol | 1.3.1.30 | lla:L176238 | -

Genes: vir:X953_15095, lla:L176238